Pyrimidine metabolism in Lentilactobacillus buchneri NRRL B-30929
Subsystem of Lactobacillus buchneri NRRL B-30929 (Tjmoutinho/Lactobacillus), a genome-scale metabolic model of Lentilactobacillus buchneri NRRL B-30929. It holds 40 reactions and 38 genes.
The model file names no subsystems; reactions are grouped by the subsystem or pathway that their identifiers have in BiGG, VMH, KEGG or MetaCyc, so a group may be only a fragment of its pathway.

reaction | equation | compartment | EC | gene rule | PMID
rxn00364_c: ATP:CMP phosphotransferase | ATP + CMP + H+ <-> ADP + CDP | cytosol | 2.7.4.14, 2.7.4.25 | 511437_._3_._peg_._1132 | -
rxn06076_c: 2'-Deoxycytidine diphosphate:oxidized-thioredoxin 2'-oxidoreductase | CDP + trdrd -> H2O + dCDP + trdox | cytosol | 1.17.4.1 | 511437_._3_._peg_._1471 and 511437_._3_._peg_._1472 and 511437_._3_._peg_._2251 | -
rxn01219_c: ATP:dCMP phosphotransferase | ATP + H+ + dCMP <-> ADP + dCDP | cytosol | 2.7.4.14, 2.7.4.25 | 511437_._3_._peg_._1132 | -
rxn05289_c: NADPH:oxidized-thioredoxin oxidoreductase | NADPH + H+ + trdox <-> NADP + trdrd | cytosol | 1.6.4.5, 1.8.1.9 | 511437_._3_._peg_._1421 or 511437_._3_._peg_._566 | -
rxn06075_c: 2'-Deoxyuridine 5'-diphosphate:oxidized-thioredoxin 2'-oxidoreductase | UDP + trdrd -> H2O + dUDP + trdox | cytosol | 1.17.4.1 | 511437_._3_._peg_._1471 and 511437_._3_._peg_._1472 and 511437_._3_._peg_._2251 | -
rxn01517_c: ATP:dUMP phosphotransferase | ATP + H+ + dUMP <-> ADP + dUDP | cytosol | 2.7.4.4, 2.7.4.9 | 511437_._3_._peg_._1231 | -
rxn05235_c: 2'-Deoxyuridine 5'-triphosphate:oxydized-thioredoxin 2'-oxidoreductase | CTP + trdrd -> H2O + dCTP + trdox | cytosol | 1.17.4.2 | - | -
rxn01217_c: dCMP aminohydrolase | H2O + H+ + dCMP -> NH3 + dUMP | cytosol | 3.5.4.12 | 511437_._3_._peg_._834 | -
rxn01518_c: ATP:deoxyuridine 5'-phosphotransferase | ATP + Deoxyuridine <-> ADP + H+ + dUMP | cytosol | 2.7.1.21 | 511437_._3_._peg_._945 | -
rxn01520_c: 5,10-Methylenetetrahydrofolate:dUMP C-methyltransferase | 5-10-Methylenetetrahydrofolate + dUMP -> dTMP + Dihydrofolate | cytosol | 2.1.1.45 | 511437_._3_._peg_._1140 | -
rxn01143_c: ATP:thymidine 5'-phosphotransferase | ATP + Thymidine <-> ADP + H+ + dTMP | cytosol | 2.7.1.21 | 511437_._3_._peg_._945 | -
rxn01513_c: ATP:dTMP phosphotransferase | ATP + H+ + dTMP <-> ADP + dTDP | cytosol | 2.7.4.12, 2.7.4.13, 2.7.4.9 | 511437_._3_._peg_._1463 | -
rxn01465_c: (S)-Dihydroorotate amidohydrolase | H2O + S-Dihydroorotate <-> H+ + N-Carbamoyl-L-aspartate | cytosol | 3.5.2.3 | 511437_._3_._peg_._338 | -
rxn00707_c: ITP:cytidine 5'-phosphotransferase | ITP + Cytidine <-> CMP + H+ + IDP | cytosol | 2.7.1.48 | 511437_._3_._peg_._1132 | -
rxn00715_c: ITP:uridine 5'-phosphotransferase | ITP + Uridine <-> H+ + IDP + UMP | cytosol | 2.7.1.48 | 511437_._3_._peg_._1266 | -
rxn00713_c: GTP:uridine 5'-phosphotransferase | GTP + Uridine <-> GDP + H+ + UMP | cytosol | 2.7.1.48 | 511437_._3_._peg_._1266 | -
rxn00119_c: ATP:UMP phosphotransferase | ATP + H+ + UMP <-> ADP + UDP | cytosol | 2.7.4.14, 2.7.4.22, 2.7.4.4 | 511437_._3_._peg_._1796 or 511437_._3_._peg_._1231 | -
rxn00709_c: ATP:uridine 5'-phosphotransferase | ATP + Uridine <-> ADP + H+ + UMP | cytosol | 2.7.1.48 | 511437_._3_._peg_._1266 | -
rxn00369_c: GTP:cytidine 5'-phosphotransferase | GTP + Cytidine <-> GDP + CMP + H+ | cytosol | 2.7.1.-, 2.7.1.48 | 511437_._3_._peg_._1266 | -
rxn02762_c: 2',3'-Cyclic CMP 3'-nucleotidohydrolase | H2O + 2',3'-Cyclic CMP -> H+ + 3'-CMP | cytosol | 3.1.4.16 | 511437_._3_._peg_._555 | -
rxn02522_c: 2',3'-Cyclic UMP 3'-nucleotidohydrolase | H2O + 2',3'-Cyclic UMP -> H+ + 3'-UMP | cytosol | 3.1.4.16 | 511437_._3_._peg_._555 | -
rxn00412_c: UTP:L-glutamine amido-ligase (ADP-forming) | H2O + ATP + L-Glutamine + UTP -> ADP + Phosphate + L-Glutamate + CTP + 2 H+ | cytosol | 6.3.4.2 | 511437_._3_._peg_._1674 or 511437_._3_._peg_._848 | -
rxn00410_c: UTP:ammonia ligase(ADP-forming) | ATP + NH3 + UTP <-> ADP + Phosphate + CTP + 2 H+ | cytosol | 6.3.4.2 | 511437_._3_._peg_._1674 or 511437_._3_._peg_._848 | -
rxn01025_c: 5-Methylcytosine aminohydrolase | H2O + H+ + 5-Methylcytosine -> NH3 + Thymine | cytosol | 3.5.4.1 | 511437_._3_._peg_._2133 | -
rxn00414_c: hydrogen-carbonate:L-glutamine amido-ligase (ADP-forming, carbamate-phosphorylating) | H2O + 2 ATP + L-Glutamine + H2CO3 -> 2 ADP + Phosphate + L-Glutamate + 2 H+ + Carbamoylphosphate | cytosol | 6.3.5.5 | (511437_._3_._peg_._1178 or 511437_._3_._peg_._336) and (511437_._3_._peg_._1179 or 511437_._3_._peg_._335) | -
rxn01018_c: Carbamoyl-phosphate:L-aspartate carbamoyltransferase | L-Aspartate + Carbamoylphosphate -> Phosphate + H+ + N-Carbamoyl-L-aspartate | cytosol | 2.1.3.2 | 511437_._3_._peg_._337 or 511437_._3_._peg_._383 | -
rxn00365_c: ATP:cytidine 5'-phosphotransferase | ATP + Cytidine <-> ADP + CMP + H+ | cytosol | 2.7.1.-, 2.7.1.213, 2.7.1.48 | 511437_._3_._peg_._1266 | -
rxn00368_c: UTP:cytidine 5'-phosphotransferase | UTP + Cytidine <-> UDP + CMP + H+ | cytosol | 2.7.1.48 | 511437_._3_._peg_._1266 | -
rxn01800_c: Deoxycytidine aminohydrolase | H2O + H+ + Deoxycytidine -> NH3 + Deoxyuridine | cytosol | 3.5.4.14, 3.5.4.5 | 511437_._3_._peg_._1239 | -
rxn01799_c: deoxyuridine:orthophosphate 2-deoxy-D-ribosyltransferase | Phosphate + Deoxyuridine <-> Uracil + deoxyribose-1-phosphate | cytosol | 2.4.2.1, 2.4.2.23, 2.4.2.3 | 511437_._3_._peg_._1766 or 511437_._3_._peg_._1764 | -
rxn00776_c: uracil hydro-lyase (adding D-ribose 5-phosphate;pseudouridine-5'-phosphate-forming) | Uracil + ribose-5-phosphate -> H2O + Pseudouridine 5'-phosphate | cytosol | 3.2.-.-, 4.2.1.70 | (511437_._3_._peg_._1176 or 511437_._3_._peg_._2229) and 511437_._3_._peg_._1127 | -
rxn00711_c: UMP:diphosphate phospho-alpha-D-ribosyltransferase | Uracil + PRPP -> PPi + H+ + UMP | cytosol | 2.4.2.9 | 511437_._3_._peg_._1177 and 511437_._3_._peg_._950 | -
rxn01366_c: Uridine:phosphate alpha-D-ribosyltransferase | Phosphate + Uridine <-> Uracil + Ribose 1-phosphate | cytosol | 2.4.2.2, 2.4.2.3 | 511437_._3_._peg_._1764 | -
rxn01648_c: Cytidine:orthophosphate alpha-D-ribosyltransferase | Phosphate + Cytidine <-> Cytosine + Ribose 1-phosphate | cytosol | 2.4.2.2 | 511437_._3_._peg_._1764 | -
rxn00717_c: Cytosine aminohydrolase | H2O + H+ + Cytosine -> NH3 + Uracil | cytosol | 3.5.4.1 | 511437_._3_._peg_._2133 | -
rxn01360_c: (S)-dihydroorotate:fumarate oxidoreductase | O2 + S-Dihydroorotate -> H2O2 + Orotate | cytosol | 1.3.3.1, 1.3.98.1 | 511437_._3_._peg_._457 | -
rxn01362_c: Orotidine-5'-phosphate:diphosphate phospho-alpha-D-ribosyl-transferase | PRPP + Orotate -> PPi + H+ + Orotidylic acid | cytosol | 2.4.2.10 | 511437_._3_._peg_._456 or 511437_._3_._peg_._444 | -
rxn00710_c: orotidine-5'-phosphate carboxy-lyase (UMP-forming) | H+ + Orotidylic acid -> CO2 + UMP | cytosol | 4.1.1.23 | 511437_._3_._peg_._455 | -
rxn01368_c: Cytidine aminohydrolase | H2O + H+ + Cytidine -> NH3 + Uridine | cytosol | 3.5.4.5 | 511437_._3_._peg_._1239 | -
rxn01519_c: dUTP nucleotidohydrolase | H2O + dUTP -> PPi + 2 H+ + dUMP | cytosol | 3.6.1.19, 3.6.1.23 | 511437_._3_._peg_._1564 or 511437_._3_._peg_._2414 | -